Lipopolysaccharide biosynthesis - Chlamydia trachomatis G/9768
KEGG pathway ctw00540
Organism: Chlamydia trachomatis G/9768 (Prokaryotes > Bacteria > Chlamydiota > Chlamydia)
Projected from a reference pathway through KEGG orthologs, so not all of it need apply to this organism.
Class: Metabolism > Glycan biosynthesis and metabolism

Lipopolysaccharide (LPS) is the major component of the outer membrane of Gram-negative bacteria consisting of three domains: a hydrophobic anchor called lipid A, a non-repeating core oligosaccharide (OS) and a repetitive glycan polymer called O-antigen or O-polysaccharide (O-PS). The enzymes for the biosynthesis of lipid A are well conserved among Gram-negative bacterial species. The core OS connecting lipid A with O-antigen is divided into inner and outer parts. Five core types, K-12 and R1-R4, are identified in Escherichia coli, with the common inner part composed of Kdo (ketodeoxyoctulosonic acid) and Hep (heptose) residues and the outer part made of various sugar residues. O-antigen is the most variable part used for serotyping of pathogenic Escherichia coli, where about 170 types are known. All three domains are involved in toxicity, pathogenicity, antimicrobial resistance and other activities.

KDO2-lipid A biosynthesis, Raetz pathway, LpxL-LpxM type (module M00060, partly present):
1) UDP-N-acetyl-alpha-D-glucosamine => UDP-3-O-(3-hydroxytetradecanoyl)-N-acetylglucosamine. (3R)-3-Hydroxytetradecanoyl-[acyl-carrier protein] + UDP-N-acetyl-alpha-D-glucosamine <=> Acyl-carrier protein + UDP-3-O-(3-hydroxytetradecanoyl)-N-acetylglucosamine (R04567, EC 2.3.1.129). Catalysed by UDP-N-acetylglucosamine acyltransferase: G9768_02785.
2) UDP-3-O-(3-hydroxytetradecanoyl)-N-acetylglucosamine => UDP-3-O-(3-hydroxytetradecanoyl)-D-glucosamine. UDP-3-O-(3-hydroxytetradecanoyl)-N-acetylglucosamine + H2O <=> UDP-3-O-(3-hydroxytetradecanoyl)-D-glucosamine + Acetate (R04587, EC 3.5.1.108). Catalysed by UDP-3-O-[3-hydroxymyristoyl] N-acetylglucosamine deacetylase: lpxC (G9768_02795).
3) UDP-3-O-(3-hydroxytetradecanoyl)-D-glucosamine => UDP-2,3-bis(3-hydroxytetradecanoyl)glucosamine. UDP-3-O-(3-hydroxytetradecanoyl)-D-glucosamine + (3R)-3-Hydroxytetradecanoyl-[acyl-carrier protein] <=> UDP-2,3-bis(3-hydroxytetradecanoyl)glucosamine + Acyl-carrier protein (R04550, EC 2.3.1.191). Catalysed by UDP-3-O-[3-hydroxymyristoyl] glucosamine N-acyltransferase: lpxD (G9768_01250).
4) UDP-2,3-bis(3-hydroxytetradecanoyl)glucosamine => Lipid X. Reaction R04549. No gene is listed for this step.
5) UDP-2,3-bis(3-hydroxytetradecanoyl)glucosamine + Lipid X => Lipid A disaccharide. UDP-2,3-bis(3-hydroxytetradecanoyl)glucosamine + Lipid X <=> UDP + Lipid A disaccharide (R04606, EC 2.4.1.182). Catalysed by lipid-A-disaccharide synthase: lpxB (G9768_02120).
6) Lipid A disaccharide => 2,3,2'3'-Tetrakis(3-hydroxytetradecanoyl)-D-glucosaminyl-1,6-beta-D-glucosamine 1,4'-bisphosphate. ATP + Lipid A disaccharide <=> ADP + 2,3,2'3'-Tetrakis(3-hydroxytetradecanoyl)-D-glucosaminyl-1,6-beta-D-glucosamine 1,4'-bisphosphate (R04657, EC 2.7.1.130). Catalysed by tetraacyldisaccharide 4'-kinase: lpxK (G9768_02075).
7) 2,3,2'3'-Tetrakis(3-hydroxytetradecanoyl)-D-glucosaminyl-1,6-beta-D-glucosamine 1,4'-bisphosphate => 3-Deoxy-D-manno-octulosonyl-lipid IV(A). 2,3,2'3'-Tetrakis(3-hydroxytetradecanoyl)-D-glucosaminyl-1,6-beta-D-glucosamine 1,4'-bisphosphate + CMP-3-deoxy-D-manno-octulosonate <=> 3-Deoxy-D-manno-octulosonyl-lipid IV(A) + CMP (R04658, EC 2.4.99.12). Catalysed by 3-deoxy-D-manno-octulosonic-acid transferase: G9768_01070.
8) 3-Deoxy-D-manno-octulosonyl-lipid IV(A) => KDO2-lipid IVA. 3-Deoxy-D-manno-octulosonyl-lipid IV(A) + CMP-3-deoxy-D-manno-octulosonate <=> KDO2-lipid IVA + CMP (R05074, EC 2.4.99.13). Catalysed by 3-deoxy-D-manno-octulosonic-acid transferase: G9768_01070.
9) KDO2-lipid IVA => Lauroyl-KDO2-lipid IV(A). Dodecanoyl-[acyl-carrier protein] + KDO2-lipid IVA <=> Lauroyl-KDO2-lipid IV(A) + Acyl-carrier protein (R05146, EC 2.3.1.241). Catalysed by Kdo2-lipid IVA lauroyltransferase/acyltransferase: G9768_00055.
10) Lauroyl-KDO2-lipid IV(A) => KDO2-lipid A. Reaction R05075. No gene is listed for this step.

Further reactions:
  Octadecanoyl-[acyl-carrier protein] + H. pylori KDO2-lipid IVA <=> Stearoyl-KDO2-lipid IVA + Acyl-carrier protein (R12193, EC 2.3.1.-). Catalysed by Kdo2-lipid IVA lauroyltransferase/acyltransferase: G9768_00055.
  3-Deoxy-D-manno-octulosonyl-lipid IV(A) + CMP-3-deoxy-D-manno-octulosonate <=> Di[3-deoxy-D-manno-octulosonyl]-lipid IV(A) + CMP (R06285, EC 2.4.99.13). Catalysed by 3-deoxy-D-manno-octulosonic-acid transferase: G9768_01070.
